Cysteine and methionine metabolism in Lactobacillus sp. UBA5813
Subsystem of Lactobacillus sp. UBA5813 (Tjmoutinho/Lactobacillus), a genome-scale metabolic model of Lactobacillus sp. UBA5813. It holds 4 reactions and 5 genes.
The model file names no subsystems; reactions are grouped by the subsystem or pathway that their identifiers have in BiGG, VMH, KEGG or MetaCyc, so a group may be only a fragment of its pathway.

reaction | equation | compartment | EC | gene rule | PMID
rxn01021_c: Methylthioadenosine methylthioribohydrolase | H2O + 5-Methylthioadenosine ⇌ Adenine + 5-Methylthio-D-ribose | cytosol | 3.2.2.16, 3.2.2.9 | 1946729_._3_._peg_._1556 and 1946729_._3_._peg_._1556 | -
rxn00143_c: S-Adenosyl-L-homocysteine homocysteinylribohydrolase | H2O + S-Adenosyl-homocysteine ⇌ Adenine + S-Ribosylhomocysteine | cytosol | 3.2.2.9 | 1946729_._3_._peg_._1556 and 1946729_._3_._peg_._1556 | -
rxn00126_c: ATP:L-methionine S-adenosyltransferase | H2O + ATP + L-Methionine → Phosphate + PPi + S-Adenosyl-L-methionine + H+ | cytosol | 2.5.1.6 | 1946729_._3_._peg_._766 | -
rxn02228_c: 3-Mercaptolactate:NAD+ oxidoreductase | NAD + 3-Mercaptolactate ⇌ NADH + H+ + Mercaptopyruvate | cytosol | 1.1.1.27 | 1946729_._3_._peg_._1033 or 1946729_._3_._peg_._1410 or 1946729_._3_._peg_._700 | -

Genes: 1946729_._3_._peg_._1556, 1946729_._3_._peg_._766, 1946729_._3_._peg_._1033, 1946729_._3_._peg_._1410, 1946729_._3_._peg_._700